Context-specific HBEC model from Recon3D via FASTCORE (MSBIDynamics/HMPV-Host-VBOF): Transport, extracellular (part 10 of 13)
Organism: Homo sapiens
1774 reactions and 285 genes.

1394. Transport of 3-Hydroxy-Tetradecanoyl Carnitine (3TDCRNtr)
   3-Hydroxy-Tetradecanoyl Carnitine [extracellular] <-> 3-Hydroxy-Tetradecanoyl Carnitine [cytoplasm]
   Note: Added during debugging the metabolomic data sets, to enable their uptake by kidney only, and not other organs.

1395. Transport of 3-Hydroxy Tetradecenoyl-7-Carnitine (3TETD7ECOACRNtr)
   3-Hydroxy Tetradecenoyl-7-Carnitine [extracellular] <-> 3-Hydroxy Tetradecenoyl-7-Carnitine [cytoplasm]
   Note: Added during debugging the metabolomic data sets, to enable their uptake by kidney only, and not other organs.

1396. Transport of 3-Hydroxy Trans7, 10-Hexadecadienoyl Carnitine (3THEXDDCOACRNtr)
   3-Hydroxy Trans7,10-Hexadecadienoyl Carnitine [extracellular] <-> 3-Hydroxy Trans7,10-Hexadecadienoyl Carnitine [cytoplasm]
   Note: Added during debugging the metabolomic data sets, to enable their uptake by kidney only, and not other organs.

1397. Transport of 3-Hydroxy Trans5, 8Tetradecadienoyl Carnitine (3TTETDDCOACRNtr)
   3-Hydroxy Trans5,8Tetradecadienoyl Carnitine [extracellular] <-> 3-Hydroxy Trans5,8Tetradecadienoyl Carnitine [cytoplasm]
   Note: Added during debugging the metabolomic data sets, to enable their uptake by kidney only, and not other organs.

1398. Transport of Decenoyl Carnitine (C101CRNtr)
   Decenoyl Carnitine [extracellular] <-> Decenoyl Carnitine [cytoplasm]
   Note: Added during debugging the metabolomic data sets, to enable their uptake by kidney only, and not other organs.

1399. Transport of Decanoyl Carnitine (C10CRNtr)
   Decanoyl Carnitine [extracellular] <-> Decanoyl Carnitine [cytoplasm]
   Note: Added during debugging the metabolomic data sets, to enable their uptake by kidney only, and not other organs.

1400. Transport of Sebacoyl Carnitine (C10DCtr)
   Sebacoyl Carnitine [extracellular] <-> Sebacoyl Carnitine [cytoplasm]
   Note: Added during debugging the metabolomic data sets, to enable their uptake by kidney only, and not other organs.

1401. Transport of Dodecanedioyl Carnitine (C12DCtr)
   Dodecanedioyl Carnitine [extracellular] <-> Dodecanedioyl Carnitine [cytoplasm]
   Note: Added during debugging the metabolomic data sets, to enable their uptake by kidney only, and not other organs.

1402. Transport of Hexadecanedioic Acid Mono-L-Carnitine Ester (C16DCtr)
   Hexadecanedioic Acid Mono-L-Carnitine Ester [extracellular] <-> Hexadecanedioic Acid Mono-L-Carnitine Ester [cytoplasm]
   Note: Added during debugging the metabolomic data sets, to enable their uptake by kidney only, and not other organs.

1403. Transport of Succinyl Carnitine (C4DCtr)
   Succinyl Carnitine [extracellular] <-> Succinyl Carnitine [cytoplasm]
   Note: Added during debugging the metabolomic data sets, to enable their uptake by kidney only, and not other organs.

1404. Transport of Tiglyl Carnitine (C51CRNtr)
   Tiglyl Carnitine [extracellular] <-> Tiglyl Carnitine [cytoplasm]
   Note: Added during debugging the metabolomic data sets, to enable their uptake by kidney only, and not other organs.

1405. Transport of Hexanoyl Carnitine (C6CRNtr)
   Hexanoyl Carnitine [extracellular] <-> Hexanoyl Carnitine [cytoplasm]
   Note: Added during debugging the metabolomic data sets, to enable their uptake by kidney only, and not other organs.

1406. Transport of Adipoyl Carnitine (C6DCtr)
   Adipoyl Carnitine [extracellular] <-> Adipoyl Carnitine [cytoplasm]
   Note: Added during debugging the metabolomic data sets, to enable their uptake by kidney only, and not other organs.

1407. Transport of Suberyl Carnitine (C8DCtr)
   Suberyl Carnitine [extracellular] <-> Suberyl Carnitine [cytoplasm]
   Note: Added during debugging the metabolomic data sets, to enable their uptake by kidney only, and not other organs.

1408. Transport of Lauroyl Carnitine (DDECCRNtr)
   Lauroyl Carnitine [extracellular] <-> Lauroyl Carnitine [cytoplasm]
   Note: Added during debugging the metabolomic data sets, to enable their uptake by kidney only, and not other organs.

1409. Transport of Decadienoyl Carnitine (DECDICRNtr)
   Decadienoyl Carnitine [extracellular] <-> Decadienoyl Carnitine [cytoplasm]
   Note: Added during debugging the metabolomic data sets, to enable their uptake by kidney only, and not other organs.

1410. Transport of 2, 6 Dimethylheptanoyl Carnitine (DMHPTCRNtr)
   2,6 Dimethylheptanoyl Carnitine [extracellular] <-> 2,6 Dimethylheptanoyl Carnitine [cytoplasm]
   Note: Added during debugging the metabolomic data sets, to enable their uptake by kidney only, and not other organs.

1411. Transport of Isovaleryl Carnitine (IVCRNtr)
   Isovaleryl Carnitine [extracellular] <-> Isovaleryl Carnitine [cytoplasm]
   Note: Added during debugging the metabolomic data sets, to enable their uptake by kidney only, and not other organs.

1412. Transport of Tetradecadienoyl Carnitine (TETDEC2CRntr)
   Tetradecadienoyl Carnitine [extracellular] <-> Tetradecadienoyl Carnitine [cytoplasm]
   Note: Added during debugging the metabolomic data sets, to enable their uptake by kidney only, and not other organs.

1413. Transport of Tetradecenoyl Carnitine (TETDECE1CRNtr)
   Tetradecenoyl Carnitine [extracellular] <-> Tetradecenoyl Carnitine [cytoplasm]
   Note: Added during debugging the metabolomic data sets, to enable their uptake by kidney only, and not other organs.

1414. Ce2512Te (CE2512te)
   13-Docosenoate [cytoplasm] <-> 13-Docosenoate [extracellular]
   Evidence: PMID 22041191
   Note: taken from adipocyte model

1415. N-Acetylneuraminate Proton Symport (ACNAMt2)
   H+ [extracellular] + N-Acetylneuraminate [extracellular] -> H+ [cytoplasm] + N-Acetylneuraminate [cytoplasm]
   Evidence: PMID 21749716
   Note: taken from RBC model

1416. Orotate Transporter (OROte)
   H+ [extracellular] + Orotate [extracellular] -> H+ [cytoplasm] + Orotate [cytoplasm]
   Evidence: PMID 21749716
   Note: taken from RBC model

1417. Spermine Transport via Proton Antiport (SPRMt2r)
   H+ [cytoplasm] + Spermine [extracellular] <-> H+ [extracellular] + Spermine [cytoplasm]
   Evidence: PMID 21749716
   Note: taken from RBC model

1418. Proton Diffusion (The)
   H+ [extracellular] <-> H+ [cytoplasm]
   Evidence: PMID 21749716
   Note: taken from RBC model

1419. N-Acetylgalactosamine Export (ACGALtr)
   N-Acetyl-D-Galactosamine [cytoplasm] -> N-Acetyl-D-Galactosamine [extracellular]
   Evidence: PMID 25901891
   Note: Systematic prediction of health-relevant human-microbial co-metabolism through a computational framework

1420. De-Fuc Form of Pa6 (W/O Peptide Linkage) Transport, Lysosome to Extracellular (S2L2N2M2Mt)
   De-Fuc Form Of Pa6 (Wo Peptide Linkage) [extracellular] <-> De-Fuc Form Of Pa6 (Wo Peptide Linkage) [cytoplasm]
   Evidence: PMID 25901891
   Note: Systematic prediction of health-relevant human-microbial co-metabolism through a computational framework

1421. Stn_Antigen (Mucin O-Glycan) Export (STN_ANTIGENt)
   Sialyl-Tn Antigen [Golgi] -> Sialyl-Tn Antigen [extracellular]
   Evidence: PMID 25901891
   Note: Systematic prediction of health-relevant human-microbial co-metabolism through a computational framework

1422. Lipoamide Transport (LPAMt)
   H+ [extracellular] + Lipoamide [extracellular] <-> H+ [cytoplasm] + Lipoamide [cytoplasm]
   Evidence: PMID 17536819

1423. Transport of Phosphorylase-Limit Dextrin (DXTRNt)
   Phosphorylase-Limit Dextrin (Glycogenin-1,6{4[1,4-Glc], 4[1,4-Glc]}) [cytoplasm] <-> Phosphorylase-Limit Dextrin (Glycogenin-1,6{4[1,4-Glc], 4[1,4-Glc]}) [extracellular]
   Note: found in diet (FDB012148).

1424. Transport of 3Alpha, 7Alpha-Dihydroxy-5Beta-Cholestanate, Sodium Symport (DHCHOLESTANATEt)
   Sodium [cytoplasm] + 3Alpha,7Alpha-Dihydroxy-5Beta-Cholestanate [cytoplasm] <-> Sodium [extracellular] + 3Alpha,7Alpha-Dihydroxy-5Beta-Cholestanate [extracellular]
   Genes: SLC10A1
   Evidence: PMID 19498215

1425. Transport of 3Alpha, 7Alpha, 12Alpha-Trihydroxy-5Beta-Cholestanoate, Sodium Symport (THCHOLSTOICt)
   Sodium [cytoplasm] + 3Alpha,7Alpha,12Alpha-Trihydroxy-5Beta-Cholestanoate [cytoplasm] <-> Sodium [extracellular] + 3Alpha,7Alpha,12Alpha-Trihydroxy-5Beta-Cholestanoate [extracellular]
   Genes: SLC10A1
   Evidence: PMID 19498215

1426. Transport of 5Beta-Cholestane-3Alpha, 7Alpha, 26-Triol, Sodium Symport (XOL7AH3t)
   Sodium [cytoplasm] + 5Beta-Cholestane-3Alpha,7Alpha,26-Triol [cytoplasm] <-> Sodium [extracellular] + 5Beta-Cholestane-3Alpha,7Alpha,26-Triol [extracellular]
   Genes: SLC10A1
   Evidence: PMID 19498215

1427. Transport of 7Alpha-Hydroxycholest-4-En-3-One, Sodium Symport (XOL7AONEt)
   Sodium [cytoplasm] + 7Alpha-Hydroxycholest-4-En-3-One [cytoplasm] <-> Sodium [extracellular] + 7Alpha-Hydroxycholest-4-En-3-One [extracellular]
   Genes: SLC10A1
   Evidence: PMID 19498215

1428. Transport of 7-Ketolithocholate, Sodium Symport (7KILTCHOLt)
   Sodium [cytoplasm] + 7-Ketolithocholate [cytoplasm] <-> Sodium [extracellular] + 7-Ketolithocholate [extracellular]
   Genes: SLC10A1
   Evidence: PMID 19498215

1429. CO2 Transporter via Diffusion (CO2t)
   CO2 [extracellular] <-> CO2 [cytoplasm]
   Note: tv renamed from CO2TPr to CO2t NCD

1430. Transport of Glycylleucine by the Apical Pept1 Amino Acid Transporters (GLYLEUPEPT1tc)
   H+ [extracellular] + Glycylleucine [extracellular] -> H+ [cytoplasm] + Glycylleucine [cytoplasm]
   Genes: SLC15A1
   Evidence: PMID 7858848, 14965252, 14977407, 10330047

1431. H2O Transport via Diffusion (H2Ot)
   H2O [extracellular] <-> H2O [cytoplasm]
   Genes: AQP1 or AQP4 or MIP or AQP2 or AQP5 or AQP8
   Evidence: PMID 11024018, 11034615, 12748858, 2490366, 8063771
   Note: renamed from H20t5 to H2Ot NCD

1432. Sodium Proton Antiporter (H:Na Is 1:1) (NAt3_1)
   H+ [extracellular] + Sodium [cytoplasm] <-> H+ [cytoplasm] + Sodium [extracellular]
   Genes: SLC9A4 or SLC9A1 or SLC9A3 or SLC9A2 or SLC9A5
   Evidence: PMID 10444453, 12845533, 2536298, 2581505, 7631746, 7759094, 8199403, 8595899, 9933641

1433. O2 Transport (Diffusion) (O2t)
   Oxygen [extracellular] <-> Oxygen [cytoplasm]
   Note: tv renamed from O2TP to O2t to avoid confusion with transport reaction from cytosol to peroxisome NCD

1434. Transport of Orthophosphate (PIt6b)
   H+ [extracellular] + Orthophosphate [extracellular] <-> H+ [cytoplasm] + Orthophosphate [cytoplasm]
   Evidence: PMID 22041191
   Note: taken from adipocyte model

1435. Phosphate Transport In/Out via Three Na+ Symporter (PIt7)
   3 Sodium [extracellular] + Orthophosphate [extracellular] <-> Orthophosphate [cytoplasm] + 3 Sodium [cytoplasm]
   Genes: SLC17A4 or SLC17A3 or SLC17A2 or SLC17A1 or SLC34A1 or SLC34A2
   Evidence: PMID 12750889, 12811560, 8815811
   Note: Merged GPRs from PIt7 and PIt7r. May 2011 IT

1436. D-Xylose Reversible Transport (XYLt)
   Aldehydo-D-Xylose [extracellular] <-> Aldehydo-D-Xylose [cytoplasm]
   Genes: SLC2A3
   Evidence: PMID 10421229, 12750891, 3170580, 8504756, 9230074

1437. Transport of Pyridoxine via Diffusion (PYDXNtr)
   Pyridoxine [extracellular] <-> Pyridoxine [cytoplasm]
   Evidence: PMID 6380540

1438. Ethanol Reversible Transport (ETOHt)
   Ethanol [extracellular] <-> Ethanol [cytoplasm]

1439. Transport of Phenylpyruvate via Proton Symport (PHPYRte)
   H+ [extracellular] + Keto-Phenylpyruvate [extracellular] <-> H+ [cytoplasm] + Keto-Phenylpyruvate [cytoplasm]
   Genes: SLC16A1 or SLC16A7 or SLC16A3
   Evidence: PMID 4418160

1440. Secretion of Vanil-Lactate (VANILLACte)
   Vanil-Lactate [cytoplasm] -> Vanil-Lactate [extracellular]

1441. Transport of 2-Hydroxy-3-Methyl-Valerate (2H3MVte)
   2-Hydroxy-3-Methyl-Valerate [cytoplasm] <-> 2-Hydroxy-3-Methyl-Valerate [extracellular]
   Note: no evidence found for such a transport reactions, diffusion is assumed. Dectected in saliva and urine (HMDB00317).

1442. Transport of 2-Hydroxy-Isovalerate (2HIVte)
   2-Hydroxy-Isovalerate [cytoplasm] <-> 2-Hydroxy-Isovalerate [extracellular]
   Note: no evidence found for such a transport reactions, diffusion is assumed. Dectected in blood, csf, urine, feces, saliva and urine (HMDB00407).

1443. Transport of 2-Methyl-3-Hydroxy-Valerate (2M3HVACte)
   2-Methyl-3-Hydroxy-Valerate [cytoplasm] -> 2-Methyl-3-Hydroxy-Valerate [extracellular]
   Note: no evidence found for such a reaction, difussion is assumed, as detected in urine (HMDB29166).

1444. Transport of 3-Hydroxy-Adipate, Extracellular (3HADPACte)
   3-Hydroxy-Adipate [cytoplasm] -> 3-Hydroxy-Adipate [extracellular]
   Evidence: PMID 2739576
   Note: no evidence found for such reaction, but detected in blood and urine (HMDB00345)

1445. Transport of 3-Hydroxy-Sebacic Acid, Extracellular (3OHSEBACte)
   3-Hydroxy-Sebacic Acid [cytoplasm] -> 3-Hydroxy-Sebacic Acid [extracellular]
   Evidence: PMID 8295400, 14708889, 1444166
   Note: no evidence found for such reaction, but detected in blood and urine (HMDB00350)

1446. Transport of 3-Hydoxy-Suberic Acid, Extracellular (3OHSUBACte)
   3-Hydoxy-Suberic Acid [cytoplasm] -> 3-Hydoxy-Suberic Acid [extracellular]
   Evidence: PMID 2001377
   Note: no evidence found for such reaction, but detected in blood and urine (HMDB00325)

1447. 3-Amino-Isobutyrate Transport, Sodium Symport (3AIBSYMPt)
   2 Sodium [extracellular] + (S)-3-Aminoisobutyric Acid [extracellular] <-> 2 Sodium [cytoplasm] + (S)-3-Aminoisobutyric Acid [cytoplasm]
   Evidence: PMID 21501141, 15058382, 18195088
   Note: transport mechanism similar to 4-Aminobutyrate (GABA) is assumed.

1448. 3-Amino-Isobutyrate Transport, Proton Symport (3AIBt1)
   H+ [extracellular] + (S)-3-Aminoisobutyric Acid [extracellular] <-> H+ [cytoplasm] + (S)-3-Aminoisobutyric Acid [cytoplasm]
   Evidence: PMID 21501141, 15058382, 18195088
   Note: transport mechanism similar to 4-Aminobutyrate (GABA) is assumed.

1449. 1-Alkyl 2-Acylglycerol 3-Phosphocholine Transport (AK2LGCHOLABCt), EC 3.6.3.44, 3.6.3.1
   H2O [cytoplasm] + ATP [cytoplasm] + 1-Alkyl 2-Lysoglycerol 3-Phosphocholine [cytoplasm] -> H+ [cytoplasm] + ADP [cytoplasm] + Orthophosphate [cytoplasm] + 1-Alkyl 2-Lysoglycerol 3-Phosphocholine [extracellular]
   Genes: ABCB4 or ABCA1 or ATP8B1 or ATP8B2 or ATP10A
   Evidence: PMID 9070263, 11355874, 25947375

1450. Hydroxyprogesterone Transport, Active (APRGSTRNABCt)
   H2O [cytoplasm] + ATP [cytoplasm] + Sodium [extracellular] + (20S)-20-Hydroxypregn-4-En-3-One [extracellular] -> H+ [cytoplasm] + ADP [cytoplasm] + Orthophosphate [cytoplasm] + Sodium [cytoplasm] + (20S)-20-Hydroxypregn-4-En-3-One [cytoplasm]
   Evidence: PMID 14980004

1451. Transport of 1-Palmitoylglycerophosphoinositol (PAILPALM_HSSECt)
   1-Palmitoylglycerophosphoinositol [cytoplasm] -> 1-Palmitoylglycerophosphoinositol [extracellular]
   Evidence: PMID 8145081
   Note: The data also clearly demonstrate that the efficiency of Fe and Zn transfer across the epithelial barrier can be decreased by lesser phosphorylated derivatives of IPo- This effect is largely dependent on the degree of phosphorylation of inositol. Finally, the results raise the possibility that intestinal cells may take up inositol phosphate-metal complexes that require cellular metabolism before the micronutrients can be transferred across the basolateral surface to complete the process of absorption.

1452. Transport of 1-Arachidonoylglycerophosphoinositol (PAILR_HSSECt)
   1-Arachidonoylglycerophosphoinositol [cytoplasm] -> 1-Arachidonoylglycerophosphoinositol [extracellular]
   Evidence: PMID 8145081
   Note: The data also clearly demonstrate that the efficiency of Fe and Zn transfer across the epithelial barrier can be decreased by lesser phosphorylated derivatives of IPo- This effect is largely dependent on the degree of phosphorylation of inositol. Finally, the results raise the possibility that intestinal cells may take up inositol phosphate-metal complexes that require cellular metabolism before the micronutrients can be transferred across the basolateral surface to complete the process of absorption.

1453. Transport of 1-Docosahexenoylglycerophosphocholine (Delta 4, 7, 10, 13, 16, 19), Sn1-Lpc (22:6) (PCHLN225_HSABCt), EC 3.6.3.44, 3.6.3.1
   H2O [cytoplasm] + ATP [cytoplasm] + 1-Docosahexenoylglycerophosphocholine (Delta 4, 7, 10, 13, 16, 19), Sn1-Lpc (22:6) [cytoplasm] -> H+ [cytoplasm] + ADP [cytoplasm] + Orthophosphate [cytoplasm] + 1-Docosahexenoylglycerophosphocholine (Delta 4, 7, 10, 13, 16, 19), Sn1-Lpc (22:6) [extracellular]
   Genes: ABCB4 or ABCA1 or ATP8B1 or ATP8B2 or ATP10A
   Evidence: PMID 9070263, 11355874, 25947375

1454. Transport of 2-Linoleoylglycerophosphocholine (PCHOL2LINL_HSABCt), EC 3.6.3.44, 3.6.3.1
   H2O [cytoplasm] + ATP [cytoplasm] + 2-Linoleoylglycerophosphocholine [cytoplasm] -> H+ [cytoplasm] + ADP [cytoplasm] + Orthophosphate [cytoplasm] + 2-Linoleoylglycerophosphocholine [extracellular]
   Genes: ABCB4 or ABCA1 or ATP8B1 or ATP8B2 or ATP10A
   Evidence: PMID 9070263, 11355874, 25947375

1455. Transport of 2-Oleoylglycerophosphocholine (PCHOL2OLE_HSABCt), EC 3.6.3.44, 3.6.3.1
   H2O [cytoplasm] + ATP [cytoplasm] + 2-Oleoylglycerophosphocholine [cytoplasm] -> H+ [cytoplasm] + ADP [cytoplasm] + Orthophosphate [cytoplasm] + 2-Oleoylglycerophosphocholine [extracellular]
   Genes: ABCB4 or ABCA1 or ATP8B1 or ATP8B2 or ATP10A
   Evidence: PMID 9070263, 11355874, 25947375

1456. Transport of 2-Stearoylglycerophosphocholine (PCHOL2STE_HSABCt), EC 3.6.3.44, 3.6.3.1
   H2O [cytoplasm] + ATP [cytoplasm] + 2-Stearoylglycerophosphocholine [cytoplasm] -> H+ [cytoplasm] + ADP [cytoplasm] + Orthophosphate [cytoplasm] + 2-Stearoylglycerophosphocholine [extracellular]
   Genes: ABCB4 or ABCA1 or ATP8B1 or ATP8B2 or ATP10A
   Evidence: PMID 9070263, 11355874, 25947375

1457. Transport of 1-Arachidonoyl-Glycero-3-Phosphocholine (PCHOLAR_HSABCt), EC 3.6.3.44, 3.6.3.1
   H2O [cytoplasm] + ATP [cytoplasm] + 1-Arachidonoyl-Glycero-3-Phosphocholine [cytoplasm] -> H+ [cytoplasm] + ADP [cytoplasm] + Orthophosphate [cytoplasm] + 1-Arachidonoyl-Glycero-3-Phosphocholine [extracellular]
   Genes: ABCB4 or ABCA1 or ATP8B1 or ATP8B2 or ATP10A
   Evidence: PMID 9070263, 11355874, 25947375

1458. Transport of 1-Docosahexaenoylglycerophosphocholine (PCHOLDOC_HSABCt), EC 3.6.3.44, 3.6.3.1
   H2O [cytoplasm] + ATP [cytoplasm] + 1-Docosahexaenoylglycerophosphocholine [cytoplasm] -> H+ [cytoplasm] + ADP [cytoplasm] + Orthophosphate [cytoplasm] + 1-Docosahexaenoylglycerophosphocholine [extracellular]
   Genes: ABCB4 or ABCA1 or ATP8B1 or ATP8B2 or ATP10A
   Evidence: PMID 9070263, 11355874, 25947375

1459. Transport of 1-Eicosadienoylglycerophosphocholine (Delta 11, 14) (PCHOLEIC_HSABCt), EC 3.6.3.44, 3.6.3.1
   H2O [cytoplasm] + ATP [cytoplasm] + 1-Eicosadienoylglycerophosphocholine (Delta 11,14) [cytoplasm] -> H+ [cytoplasm] + ADP [cytoplasm] + Orthophosphate [cytoplasm] + 1-Eicosadienoylglycerophosphocholine (Delta 11,14) [extracellular]
   Genes: ABCB4 or ABCA1 or ATP8B1 or ATP8B2 or ATP10A
   Evidence: PMID 9070263, 11355874, 25947375

1460. Transport of 1-Eicosatrienoylglycerophosphocholine (Delta 11, 14, 17) (PCHOLET_HSABCt), EC 3.6.3.44, 3.6.3.1
   H2O [cytoplasm] + ATP [cytoplasm] + 1-Eicosatrienoylglycerophosphocholine (Delta 11, 14, 17) [cytoplasm] -> H+ [cytoplasm] + ADP [cytoplasm] + Orthophosphate [cytoplasm] + 1-Eicosatrienoylglycerophosphocholine (Delta 11, 14, 17) [extracellular]
   Genes: ABCB4 or ABCA1 or ATP8B1 or ATP8B2 or ATP10A
   Evidence: PMID 9070263, 11355874, 25947375

1461. Transport of 1-Heptadecanoylglycerophosphocholine (PCHOLHEP_HSABCt), EC 3.6.3.44, 3.6.3.1
   H2O [cytoplasm] + ATP [cytoplasm] + 1-Heptadecanoylglycerophosphocholine [cytoplasm] -> H+ [cytoplasm] + ADP [cytoplasm] + Orthophosphate [cytoplasm] + 1-Heptadecanoylglycerophosphocholine [extracellular]
   Genes: ABCB4 or ABCA1 or ATP8B1 or ATP8B2 or ATP10A
   Evidence: PMID 9070263, 11355874, 25947375

1462. Transport of 1-Linoleoylglycerophosphocholine (Delta 9, 12) (PCHOLLINL_HSABCt), EC 3.6.3.44, 3.6.3.1
   H2O [cytoplasm] + ATP [cytoplasm] + 1-Linoleoylglycerophosphocholine (Delta 9,12) [cytoplasm] -> H+ [cytoplasm] + ADP [cytoplasm] + Orthophosphate [cytoplasm] + 1-Linoleoylglycerophosphocholine (Delta 9,12) [extracellular]
   Genes: ABCB4 or ABCA1 or ATP8B1 or ATP8B2 or ATP10A
   Evidence: PMID 9070263, 11355874, 25947375

1463. Transport of 1-Myristoylglycerophosphocholine (PCHOLMYR_HsABCt), EC 3.6.3.44, 3.6.3.1
   H2O [cytoplasm] + ATP [cytoplasm] + 1-Myristoylglycerophosphocholine [cytoplasm] -> H+ [cytoplasm] + ADP [cytoplasm] + Orthophosphate [cytoplasm] + 1-Myristoylglycerophosphocholine [extracellular]
   Genes: ABCB4 or ABCA1 or ATP8B1 or ATP8B2 or ATP10A
   Evidence: PMID 9070263, 11355874, 25947375

1464. Transport of 1-Pentadecanoylglycerophosphocholine, Sn1-Lpc (15:0) (PCHOLN15_HSABCt), EC 3.6.3.44, 3.6.3.1
   H2O [cytoplasm] + ATP [cytoplasm] + 1-Pentadecanoylglycerophosphocholine, Sn1-Lpc (15:0) [cytoplasm] -> H+ [cytoplasm] + ADP [cytoplasm] + Orthophosphate [cytoplasm] + 1-Pentadecanoylglycerophosphocholine, Sn1-Lpc (15:0) [extracellular]
   Genes: ABCB4 or ABCA1 or ATP8B1 or ATP8B2 or ATP10A
   Evidence: PMID 9070263, 11355874, 25947375

1465. Transport of 1-Octadeca-Trienoylglycerophosphocholine, Sn1-Lpc (18:3, Delta 9, 12, 15) (PCHOLN183_HSABCt), EC 3.6.3.44, 3.6.3.1
   H2O [cytoplasm] + ATP [cytoplasm] + 1-Octadeca-Trienoylglycerophosphocholine, Sn1-Lpc (18:3, Delta 9, 12, 15) [cytoplasm] -> H+ [cytoplasm] + ADP [cytoplasm] + Orthophosphate [cytoplasm] + 1-Octadeca-Trienoylglycerophosphocholine, Sn1-Lpc (18:3, Delta 9, 12, 15) [extracellular]
   Genes: ABCB4 or ABCA1 or ATP8B1 or ATP8B2 or ATP10A
   Evidence: PMID 9070263, 11355874, 25947375

1466. Transport of 1-Octadeca-Trienoylglycerophosphocholine, Sn1-Lpc (18:3, Delta 6, 9, 12) (PCHOLN1836_HSABCt), EC 3.6.3.44, 3.6.3.1
   H2O [cytoplasm] + ATP [cytoplasm] + 1-Octadeca-Trienoylglycerophosphocholine, Sn1-Lpc (18:3, Delta 6, 9, 12) [cytoplasm] -> H+ [cytoplasm] + ADP [cytoplasm] + Orthophosphate [cytoplasm] + 1-Octadeca-Trienoylglycerophosphocholine, Sn1-Lpc (18:3, Delta 6, 9, 12) [extracellular]
   Genes: ABCB4 or ABCA1 or ATP8B1 or ATP8B2 or ATP10A
   Evidence: PMID 9070263, 11355874, 25947375

1467. Transport of 1-NoNADecanoylglycerophosphocholine, Sn1-Lpc (19:0) (PCHOLN19_HSABCt), EC 3.6.3.44, 3.6.3.1
   H2O [cytoplasm] + ATP [cytoplasm] + 1-Nonadecanoylglycerophosphocholine, Sn1-Lpc (19:0) [cytoplasm] -> H+ [cytoplasm] + ADP [cytoplasm] + Orthophosphate [cytoplasm] + 1-Nonadecanoylglycerophosphocholine, Sn1-Lpc (19:0) [extracellular]
   Genes: ABCB4 or ABCA1 or ATP8B1 or ATP8B2 or ATP10A
   Evidence: PMID 9070263, 11355874, 25947375

1468. Transport of 1-Eicosenoylglycerophosphocholine (Delta 11) , Sn1-Lpc (20:1) (PCHOLN201_HSABCt), EC 3.6.3.44, 3.6.3.1
   H2O [cytoplasm] + ATP [cytoplasm] + 1-Eicosenoylglycerophosphocholine (Delta 11) ,Sn1-Lpc (20:1) [cytoplasm] -> H+ [cytoplasm] + ADP [cytoplasm] + Orthophosphate [cytoplasm] + 1-Eicosenoylglycerophosphocholine (Delta 11) ,Sn1-Lpc (20:1) [extracellular]
   Genes: ABCB4 or ABCA1 or ATP8B1 or ATP8B2 or ATP10A
   Evidence: PMID 9070263, 11355874, 25947375

1469. Transport of 1-Dihomo-Linolenoylglycerophosphocholine (20:3, Delta 8, 11, 14), Lysopc A C20:3 (PCHOLN203_HSABCt), EC 3.6.3.44, 3.6.3.1
   H2O [cytoplasm] + ATP [cytoplasm] + 1-Dihomo-Linolenoylglycerophosphocholine (20:3, Delta 8, 11, 14), Lysopc A C20:3 [cytoplasm] -> H+ [cytoplasm] + ADP [cytoplasm] + Orthophosphate [cytoplasm] + 1-Dihomo-Linolenoylglycerophosphocholine (20:3, Delta 8, 11, 14), Lysopc A C20:3 [extracellular]
   Genes: ABCB4 or ABCA1 or ATP8B1 or ATP8B2 or ATP10A
   Evidence: PMID 9070263, 11355874, 25947375

1470. Transport of 1-Eicosatetraenoylglycerophosphocholine (Delta 8, 11, 14, 17), Sn1-Lpc (20:4) (PCHOLN204_HSABCt), EC 3.6.3.44, 3.6.3.1
   H2O [cytoplasm] + ATP [cytoplasm] + 1-Eicosatetraenoylglycerophosphocholine (Delta 8, 11, 14, 17), Sn1-Lpc (20:4) [cytoplasm] -> H+ [cytoplasm] + ADP [cytoplasm] + Orthophosphate [cytoplasm] + 1-Eicosatetraenoylglycerophosphocholine (Delta 8, 11, 14, 17), Sn1-Lpc (20:4) [extracellular]
   Genes: ABCB4 or ABCA1 or ATP8B1 or ATP8B2 or ATP10A
   Evidence: PMID 9070263, 11355874, 25947375

1471. Transport of 1-Eicosapentenoylglycerophosphocholine (Delta 5, 8, 11, 14, 17), Sn1-Lpc (20:5) (PCHOLN205_HSABCt), EC 3.6.3.44, 3.6.3.1
   H2O [cytoplasm] + ATP [cytoplasm] + 1-Eicosapentenoylglycerophosphocholine (Delta 5, 8, 11, 14, 17), Sn1-Lpc (20:5) [cytoplasm] -> H+ [cytoplasm] + ADP [cytoplasm] + Orthophosphate [cytoplasm] + 1-Eicosapentenoylglycerophosphocholine (Delta 5, 8, 11, 14, 17), Sn1-Lpc (20:5) [extracellular]
   Genes: ABCB4 or ABCA1 or ATP8B1 or ATP8B2 or ATP10A
   Evidence: PMID 9070263, 11355874, 25947375

1472. Transport of 1-Docosatetraenoylglycerophosphocholine (Delta 7, 10, 13, 16), Sn1-Lpc (22:4) (PCHOLN224_HSABCt), EC 3.6.3.44, 3.6.3.1
   H2O [cytoplasm] + ATP [cytoplasm] + 1-Docosatetraenoylglycerophosphocholine (Delta 7, 10, 13, 16), Sn1-Lpc (22:4) [cytoplasm] -> H+ [cytoplasm] + ADP [cytoplasm] + Orthophosphate [cytoplasm] + 1-Docosatetraenoylglycerophosphocholine (Delta 7, 10, 13, 16), Sn1-Lpc (22:4) [extracellular]
   Genes: ABCB4 or ABCA1 or ATP8B1 or ATP8B2 or ATP10A
   Evidence: PMID 9070263, 11355874, 25947375

1473. Transport of 1-Docosapentenoylglycerophosphocholine (Delta 7, 10, 13, 16, 19), Sn1-Lpc (22:5)-W3 (PCHOLN225_HSABCt), EC 3.6.3.44, 3.6.3.1
   H2O [cytoplasm] + ATP [cytoplasm] + 1-Docosapentenoylglycerophosphocholine (Delta 7, 10, 13, 16, 19), Sn1-Lpc (22:5)-W3 [cytoplasm] -> H+ [cytoplasm] + ADP [cytoplasm] + Orthophosphate [cytoplasm] + 1-Docosapentenoylglycerophosphocholine (Delta 7, 10, 13, 16, 19), Sn1-Lpc (22:5)-W3 [extracellular]
   Genes: ABCB4 or ABCA1 or ATP8B1 or ATP8B2 or ATP10A
   Evidence: PMID 9070263, 11355874, 25947375

1474. Transport of 1-Docosapentenoylglycerophosphocholine (Delta 4, 7, 10, 13, 16), Sn1-Lpc (22:5)-W6 (PCHOLN2254_HSABCt), EC 3.6.3.44, 3.6.3.1
   H2O [cytoplasm] + ATP [cytoplasm] + 1-Docosapentenoylglycerophosphocholine (Delta 4, 7, 10, 13, 16), Sn1-Lpc (22:5)-W6 [cytoplasm] -> H+ [cytoplasm] + ADP [cytoplasm] + Orthophosphate [cytoplasm] + 1-Docosapentenoylglycerophosphocholine (Delta 4, 7, 10, 13, 16), Sn1-Lpc (22:5)-W6 [extracellular]
   Genes: ABCB4 or ABCA1 or ATP8B1 or ATP8B2 or ATP10A
   Evidence: PMID 9070263, 11355874, 25947375

1475. Transport of 1-Lignocericylglycerophosphocholine (24:0), Lysopc A C24 (PCHOLN264_HSABCt), EC 3.6.3.44, 3.6.3.1
   H2O [cytoplasm] + ATP [cytoplasm] + 1-Lignocericylglycerophosphocholine (24:0), Lysopc A C24 [cytoplasm] -> H+ [cytoplasm] + ADP [cytoplasm] + Orthophosphate [cytoplasm] + 1-Lignocericylglycerophosphocholine (24:0), Lysopc A C24 [extracellular]
   Genes: ABCB4 or ABCA1 or ATP8B1 or ATP8B2 or ATP10A
   Evidence: PMID 9070263, 11355874, 25947375

1476. Transport of 1-Oleoylglycerophosphocholine (Delta 9) (PCHOLOLE_HSABCt), EC 3.6.3.44, 3.6.3.1
   H2O [cytoplasm] + ATP [cytoplasm] + 1-Oleoylglycerophosphocholine (Delta 9) [cytoplasm] -> H+ [cytoplasm] + ADP [cytoplasm] + Orthophosphate [cytoplasm] + 1-Oleoylglycerophosphocholine (Delta 9) [extracellular]
   Genes: ABCB4 or ABCA1 or ATP8B1 or ATP8B2 or ATP10A
   Evidence: PMID 9070263, 11355874, 25947375

1477. Transport of 1-Palmitoleoylglycerophosphocholine (Delta 9) (PCHOLPALME-HSABCt), EC 3.6.3.44, 3.6.3.1
   H2O [cytoplasm] + ATP [cytoplasm] + 1-Palmitoleoylglycerophosphocholine (Delta 9) [cytoplasm] -> H+ [cytoplasm] + ADP [cytoplasm] + Orthophosphate [cytoplasm] + 1-Palmitoleoylglycerophosphocholine (Delta 9) [extracellular]
   Genes: ABCB4 or ABCA1 or ATP8B1 or ATP8B2 or ATP10A
   Evidence: PMID 9070263, 11355874, 25947375

1478. Transport of 1-Stearoylglycerophosphocholine (PCHOLSTE_HSABCt), EC 3.6.3.44, 3.6.3.1
   H2O [cytoplasm] + ATP [cytoplasm] + 1-Stearoylglycerophosphocholine [cytoplasm] -> H+ [cytoplasm] + ADP [cytoplasm] + Orthophosphate [cytoplasm] + 1-Stearoylglycerophosphocholine [extracellular]
   Genes: ABCB4 or ABCA1 or ATP8B1 or ATP8B2 or ATP10A
   Evidence: PMID 9070263, 11355874, 25947375

1479. Transport of 1-Didecanoylglycerophosphoethanolamine (C12:0 Pe) (PE12_HSABCt), EC 3.6.3.1
   H2O [cytoplasm] + ATP [cytoplasm] + 1-Didecanoylglycerophosphoethanolamine (C12:0 Pe) [cytoplasm] -> H+ [cytoplasm] + ADP [cytoplasm] + Orthophosphate [cytoplasm] + 1-Didecanoylglycerophosphoethanolamine (C12:0 Pe) [extracellular]
   Genes: ATP11A or ATP11C
   Evidence: PMID 25947375

1480. Transport of 1-Tridecanoylglycerophosphoethanolamine (C13:0 Pe) (Pe13_HSABCt), EC 3.6.3.1
   H2O [cytoplasm] + ATP [cytoplasm] + 1-Tridecanoylglycerophosphoethanolamine (C13:0 Pe) [cytoplasm] -> H+ [cytoplasm] + ADP [cytoplasm] + Orthophosphate [cytoplasm] + 1-Tridecanoylglycerophosphoethanolamine (C13:0 Pe) [extracellular]
   Genes: ATP11A or ATP11C
   Evidence: PMID 25947375

1481. Transport of 1-Myristoylglycerophosphoethanolamine (C14:0 Pe) (PE14_HSABCt), EC 3.6.3.1
   H2O [cytoplasm] + ATP [cytoplasm] + 1-Myristoylglycerophosphoethanolamine (C14:0 Pe) [cytoplasm] -> H+ [cytoplasm] + ADP [cytoplasm] + Orthophosphate [cytoplasm] + 1-Myristoylglycerophosphoethanolamine (C14:0 Pe) [extracellular]
   Genes: ATP11A or ATP11C
   Evidence: PMID 25947375

1482. Transport of 1-Pentadecanoylglycerophosphoethanolamine (C15:0 Pe) (PE15_HSABCt), EC 3.6.3.1
   H2O [cytoplasm] + ATP [cytoplasm] + 1-Pentadecanoylglycerophosphoethanolamine (C15:0 Pe) [cytoplasm] -> H+ [cytoplasm] + ADP [cytoplasm] + Orthophosphate [cytoplasm] + 1-Pentadecanoylglycerophosphoethanolamine (C15:0 Pe) [extracellular]
   Genes: ATP11A or ATP11C
   Evidence: PMID 25947375

1483. Transport of 1-Hexadecenoylglycerophosphoethanolamine (C16:1 Pe, Delta 9) (PE161_HSABCt), EC 3.6.3.1
   H2O [cytoplasm] + ATP [cytoplasm] + 1-Hexadecenoylglycerophosphoethanolamine (C16:1 Pe, Delta 9) [cytoplasm] -> H+ [cytoplasm] + ADP [cytoplasm] + Orthophosphate [cytoplasm] + 1-Hexadecenoylglycerophosphoethanolamine (C16:1 Pe, Delta 9) [extracellular]
   Genes: ATP11A or ATP11C
   Evidence: PMID 25947375

1484. Transport of 1-Heptadecanoylglycerophosphoethanolamine (C17:0 Pe) (PE17_HSABCt), EC 3.6.3.1
   H2O [cytoplasm] + ATP [cytoplasm] + 1-Heptadecanoylglycerophosphoethanolamine (C17:0 Pe) [cytoplasm] -> H+ [cytoplasm] + ADP [cytoplasm] + Orthophosphate [cytoplasm] + 1-Heptadecanoylglycerophosphoethanolamine (C17:0 Pe) [extracellular]
   Genes: ATP11A or ATP11C
   Evidence: PMID 25947375

1485. 1-Eicosatrienoylglycerophosphoethanolamine (Delta 11, 14, 17), Lpe (20:3) (PE203_HSABCt), EC 3.6.3.1
   H2O [cytoplasm] + ATP [cytoplasm] + 1-Eicosatrienoylglycerophosphoethanolamine (Delta 11, 14, 17), Lpe (20:3) [cytoplasm] -> H+ [cytoplasm] + ADP [cytoplasm] + Orthophosphate [cytoplasm] + 1-Eicosatrienoylglycerophosphoethanolamine (Delta 11, 14, 17), Lpe (20:3) [extracellular]
   Genes: ATP11A or ATP11C
   Evidence: PMID 25947375

1486. Transport of 1-Docosahexenoylglyceroethanolamine (Delta 4, 7, 10, 13, 16, 19), Lpe (22:6) (PE226_HSABCt), EC 3.6.3.1
   H2O [cytoplasm] + ATP [cytoplasm] + 1-Docosahexenoylglyceroethanolamine (Delta 4, 7, 10, 13, 16, 19), Lpe (22:6) [cytoplasm] -> H+ [cytoplasm] + ADP [cytoplasm] + Orthophosphate [cytoplasm] + 1-Docosahexenoylglyceroethanolamine (Delta 4, 7, 10, 13, 16, 19), Lpe (22:6) [extracellular]
   Genes: ATP11A or ATP11C
   Evidence: PMID 25947375

1487. Transport of 2-Linoleoylglycerophosphoethanolamine (PE2LINL_HSABCt), EC 3.6.3.1
   H2O [cytoplasm] + ATP [cytoplasm] + 2-Linoleoylglycerophosphoethanolamine [cytoplasm] -> H+ [cytoplasm] + ADP [cytoplasm] + Orthophosphate [cytoplasm] + 2-Linoleoylglycerophosphoethanolamine [extracellular]
   Genes: ATP11A or ATP11C
   Evidence: PMID 25947375

1488. Transport of 1-Arachidonoyl-Sn-Glycero-3-Phosphoethanolamine (PEAR_HSABCt), EC 3.6.3.1
   H2O [cytoplasm] + ATP [cytoplasm] + 1-Arachidonoyl-Sn-Glycero-3-Phosphoethanolamine [cytoplasm] -> H+ [cytoplasm] + ADP [cytoplasm] + Orthophosphate [cytoplasm] + 1-Arachidonoyl-Sn-Glycero-3-Phosphoethanolamine [extracellular]
   Genes: ATP11A or ATP11C
   Evidence: PMID 25947375

1489. Transport of 1-Dihomo-Linolenoylglycerophosphoethanolamine (20:3, Delta 8, 11, 14) (PEDH203_HSABCt), EC 3.6.3.1
   H2O [cytoplasm] + ATP [cytoplasm] + 1-Dihomo-Linolenoylglycerophosphoethanolamine (20:3, Delta 8, 11, 14) [cytoplasm] -> H+ [cytoplasm] + ADP [cytoplasm] + Orthophosphate [cytoplasm] + 1-Dihomo-Linolenoylglycerophosphoethanolamine (20:3, Delta 8, 11, 14) [extracellular]
   Genes: ATP11A or ATP11C
   Evidence: PMID 25947375

1490. Transport of 1-Linoleoylglycerophosphoethanolamine (Delta 9, 12) (PELINL_HSABCt), EC 3.6.3.1
   H2O [cytoplasm] + ATP [cytoplasm] + 1-Linoleoylglycerophosphoethanolamine (Delta 9,12) [cytoplasm] -> H+ [cytoplasm] + ADP [cytoplasm] + Orthophosphate [cytoplasm] + 1-Linoleoylglycerophosphoethanolamine (Delta 9,12) [extracellular]
   Genes: ATP11A or ATP11C
   Evidence: PMID 25947375

1491. Transport of 1-Palmitoylglycerophosphoethanolamine (PELPALM_HSABCt), EC 3.6.3.1
   H2O [cytoplasm] + ATP [cytoplasm] + 1-Palmitoylglycerophosphoethanolamine [cytoplasm] -> H+ [cytoplasm] + ADP [cytoplasm] + Orthophosphate [cytoplasm] + 1-Palmitoylglycerophosphoethanolamine [extracellular]
   Genes: ATP11A or ATP11C
   Evidence: PMID 25947375

1492. Transport of 1-Oleoylglycerophosphoethanolamine (Delta 9) (PEOLE_HSABCt), EC 3.6.3.1
   H2O [cytoplasm] + ATP [cytoplasm] + 1-Oleoylglycerophosphoethanolamine (Delta 9) [cytoplasm] -> H+ [cytoplasm] + ADP [cytoplasm] + Orthophosphate [cytoplasm] + 1-Oleoylglycerophosphoethanolamine (Delta 9) [extracellular]
   Genes: ATP11A or ATP11C
   Evidence: PMID 25947375

1493. Transport of 1-Palmitoylglycerophosphocholine (PEPALM_HSASBCt), EC 3.6.3.44, 3.6.3.1
   H2O [cytoplasm] + ATP [cytoplasm] + 1-Palmitoylglycerophosphocholine [cytoplasm] -> H+ [cytoplasm] + ADP [cytoplasm] + Orthophosphate [cytoplasm] + 1-Palmitoylglycerophosphocholine [extracellular]
   Genes: ABCB4 or ABCA1 or ATP8B1 or ATP8B2 or ATP10A
   Evidence: PMID 9070263, 11355874, 25947375

1494. Transport of 1-Phosphatidyl-1D-Myo-Inositol, Vescicular (PAIL_hs_t1e), EC 3.6.3.44, 3.6.3.1
   1-Phosphatidyl-1D-Myo-Inositol [extracellular] -> 1-Phosphatidyl-1D-Myo-Inositol [cytoplasm]
   Evidence: PMID 10856719
   Note: vescicular transport of phospholipids into the cell

1495. Extracellular Transport of Sphingomyeline, Active Transport (SPHMYLN_HsATPte), EC 3.6.3.44
   H2O [cytoplasm] + ATP [cytoplasm] + Sphingomyelin [cytoplasm] -> H+ [cytoplasm] + ADP [cytoplasm] + Orthophosphate [cytoplasm] + Sphingomyelin [extracellular]
   Genes: ABCB1 or ABCC1
   Note: When situated in a membrane, sphingolipids first of all can diffuse as monomers in four directions. If we do not take into account the motions of the entire molecule that do not result in transport, like the rotation around their longitudinal axis and the wobble (279), sphingolipids can diffuse laterally in the two-dimensional plane of the membrane

1496. Transport of Sphingomyelin (D18:0/24:1), Active Transport (SPHMYLN180241_hs_ATPt), EC 3.6.3.44
   H2O [cytoplasm] + ATP [cytoplasm] + Sm (D18:0/24:1), Sphingomyelin [cytoplasm] -> H+ [cytoplasm] + ADP [cytoplasm] + Orthophosphate [cytoplasm] + Sm (D18:0/24:1), Sphingomyelin [extracellular]
   Genes: ABCB1 or ABCC1
   Note: When situated in a membrane, sphingolipids first of all can diffuse as monomers in four directions. If we do not take into account the motions of the entire molecule that do not result in transport, like the rotation around their longitudinal axis and the wobble (279), sphingolipids can diffuse laterally in the two-dimensional plane of the membrane

1497. Transport of Sphingomyelin (D18:1/14:0), Active Transport (SPHMYLN18114_hs_ATPt), EC 3.6.3.44
   H2O [cytoplasm] + ATP [cytoplasm] + Sm (D18:1/14:0), Sphingomyelin [cytoplasm] -> H+ [cytoplasm] + ADP [cytoplasm] + Orthophosphate [cytoplasm] + Sm (D18:1/14:0), Sphingomyelin [extracellular]
   Genes: ABCB1 or ABCC1
   Note: When situated in a membrane, sphingolipids first of all can diffuse as monomers in four directions. If we do not take into account the motions of the entire molecule that do not result in transport, like the rotation around their longitudinal axis and the wobble (279), sphingolipids can diffuse laterally in the two-dimensional plane of the membrane

1498. Transport of Sphingomyelin (D18:1/15:0), Active Transport (SPHMYLN18115_hs_ATPt), EC 3.6.3.44
   H2O [cytoplasm] + ATP [cytoplasm] + Sm (D18:1/15:0), Sphingomyelin [cytoplasm] -> H+ [cytoplasm] + ADP [cytoplasm] + Orthophosphate [cytoplasm] + Sm (D18:1/15:0), Sphingomyelin [extracellular]
   Genes: ABCB1 or ABCC1
   Note: When situated in a membrane, sphingolipids first of all can diffuse as monomers in four directions. If we do not take into account the motions of the entire molecule that do not result in transport, like the rotation around their longitudinal axis and the wobble (279), sphingolipids can diffuse laterally in the two-dimensional plane of the membrane

1499. Transport of Sphingomyelin (D18:1/16:0), Active Transport (SPHMYLN18116_hs_ATPt), EC 3.6.3.44
   H2O [cytoplasm] + ATP [cytoplasm] + Sm (D18:1/16:0), Sphingomyelin [cytoplasm] -> H+ [cytoplasm] + ADP [cytoplasm] + Orthophosphate [cytoplasm] + Sm (D18:1/16:0), Sphingomyelin [extracellular]
   Genes: ABCB1 or ABCC1
   Note: When situated in a membrane, sphingolipids first of all can diffuse as monomers in four directions. If we do not take into account the motions of the entire molecule that do not result in transport, like the rotation around their longitudinal axis and the wobble (279), sphingolipids can diffuse laterally in the two-dimensional plane of the membrane